Lactobacillus gasseri strain 505 (Tjmoutinho/Lactobacillus): Valine, leucine and isoleucine degradation
Organism: Lactobacillus gasseri
4 reactions and 1 gene.
The model file names no subsystems; reactions are grouped by the subsystem or pathway that their identifiers have in BiGG, VMH, KEGG or MetaCyc, so a group may be only a fragment of its pathway.

reaction | equation | compartment | EC | gene rule | PMID
rxn00676_c: acetyl-CoA:propanoyl-CoA 2-C-acetyltransferase | Acetyl-CoA + Propionyl-CoA ⇌ CoA + 2-Methylacetoacetyl-CoA | cytosol | 2.3.1.16, 2.3.1.9 | 1596__SBML_DOT&SBML_DOT__peg_._390 | -
rxn01575_c: L-Isoleucine:2-oxoglutarate aminotransferase | 2-Oxoglutarate + L-Isoleucine → L-Glutamate + 3MOP | cytosol | 2.6.1.42 | - | -
rxn00806_c: L-Leucine:2-oxoglutarate aminotransferase | 2-Oxoglutarate + L-Leucine → L-Glutamate + 4MOP | cytosol | 2.6.1.42, 2.6.1.6, 2.6.1.67 | - | -
rxn00804_c: L-leucine:NAD+ oxidoreductase(deaminating) | H2O + NAD + L-Leucine → NADH + NH3 + H+ + 4MOP | cytosol | 1.4.1.9 | - | -